A KEGG organism pathway
Organism: Rickettsia prowazekii Katsinyian (Prokaryotes > Bacteria > Alphaproteobacteria > Rickettsia)
Projected from a reference pathway through KEGG orthologs, so not all of it need apply to this organism.

Reactions
3-Methyl-2-oxobutanoic acid => L-Valine. L-Valine + 2-Oxoglutarate <=> 3-Methyl-2-oxobutanoic acid + L-Glutamate (R01214, EC 2.6.1.42). Catalysed by branched-chain amino acid aminotransferase: M9Y_02085.
(S)-3-Methyl-2-oxopentanoic acid => L-Isoleucine. L-Isoleucine + 2-Oxoglutarate <=> (S)-3-Methyl-2-oxopentanoic acid + L-Glutamate (R02199, EC 2.6.1.42). Catalysed by branched-chain amino acid aminotransferase: M9Y_02085.
L-Leucine <=> 4-Methyl-2-oxopentanoate. L-Leucine + 2-Oxoglutarate <=> 4-Methyl-2-oxopentanoate + L-Glutamate (R01090, EC 2.6.1.42). Catalysed by branched-chain amino acid aminotransferase: M9Y_02085.

The pathway described above: Valine, leucine and isoleucine biosynthesis - Rickettsia prowazekii Katsinyian
KEGG pathway rps00290
Class: Metabolism > Amino acid metabolism
